Vitamin B2 metabolism in an organism or community that the file does not name
Subsystem of Tepidimicrobiaceae_MAG_09_testmultiplegenomes (TheMEMOLab/SalmonMicrobialGenomeAtlas_SMGA), a genome-scale metabolic model of an organism or community that the file does not name. It holds 4 reactions and 4 genes.

1. GTP diphosphokinase (GTPDPK), EC 2.7.6.5
   ATP + GTP => AMP + Guanosine 3-diphosphate 5-triphosphate + H+  (cytosol)
   Genes: Tepidimicrobiaceae_MAG_09__testmultiplegenomes.RAST.CDS.1627 or Tepidimicrobiaceae_MAG_09__testmultiplegenomes.RAST.CDS.1568

2. 5-Nucleotidase (dTMP) (NTD5_a), EC 3.1.3.35, 3.1.3.5, 3.1.3.89
   H2O + NMN => phosphate + N-Ribosylnicotinamide  (cytosol)
   Genes: Tepidimicrobiaceae_MAG_09__testmultiplegenomes.RAST.CDS.830

3. Riboflavin Kinase (RBFK), EC 2.7.1.26
   ATP + Riboflavin => ADP + FMN + H+  (cytosol)
   Genes: Tepidimicrobiaceae_MAG_09__testmultiplegenomes.RAST.CDS.1671

4. FMN Adenylyltransferase (FMNAT), EC 2.7.7.2
   ATP + FMN + H+ => FAD + Diphosphate  (cytosol)
   Genes: Tepidimicrobiaceae_MAG_09__testmultiplegenomes.RAST.CDS.1671